AGORA2 Ureaplasma urealyticum serovar 10 str ATCC 33699: Pentose phosphate pathway
Organism: Ureaplasma urealyticum serovar 10 str ATCC 33699
9 reactions and 10 genes.

- 2-deoxy-D-ribose 5-phosphate(2-) <-> Acetaldehyde + Glyceraldehyde 3-phosphate in the cytosol. 2-Deoxy-D-ribose-5-phosphate acetaldehyde-lyase (EC 4.1.2.4), encoded by UUR10_RS03355.
- Glyceraldehyde 3-phosphate + Sedoheptulose 7-phosphate <-> D-Erythrose 4-phosphate + D-Fructose 6-phosphate in the cytosol. Transaldolase (EC 2.2.1.2), no gene assigned.
- Sedoheptulose 1,7-bisphosphate <-> Dihydroxyacetone phosphate + D-Erythrose 4-phosphate in the cytosol. Sedoheptulose 1,7-bisphosphate D-glyceraldehyde-3-phosphate-lyase (EC 4.1.2.13), encoded by UUR10_RS03415.
- D-Erythrose 4-phosphate + D-xylulose 5-phosphate(2-) <-> D-Fructose 6-phosphate + Glyceraldehyde 3-phosphate in the cytosol. Transketolase (EC 2.2.1.1), encoded by 565575.4.659_42.peg.
- alpha-D-Ribose 5-phosphate + D-xylulose 5-phosphate(2-) <-> Glyceraldehyde 3-phosphate + Sedoheptulose 7-phosphate in the cytosol. Transketolase (EC 2.2.1.1), encoded by 565575.4.659_42.peg.
- ATP + Sedoheptulose 7-phosphate -> ADP + H+ + Sedoheptulose 1,7-bisphosphate in the cytosol. ATPSedoheptulose 7-phosphate 1-phosphotransferase (EC 2.7.1.11), encoded by (UUR10_RS00855 or WP_004025669.1) or UUR10_RS00475.
- ATP + alpha-D-Ribose 5-phosphate <-> AMP + H+ + 5-Phospho-alpha-D-ribose 1-diphosphate in the cytosol. Phosphoribosylpyrophosphate Synthetase (EC 2.7.6.1), encoded by UUR10_RS00890 or WP_012560334.1.
- alpha-D-Ribose 5-phosphate <-> D-ribulose 5-phosphate(2-) in the cytosol. Ribose-5-Phosphate Isomerase (EC 5.3.1.6), encoded by 565575.4.6_40.peg.
- D-ribulose 5-phosphate(2-) <-> D-xylulose 5-phosphate(2-) in the cytosol. Ribulose 5-Phosphate 3-Epimerase (EC 5.1.3.1), encoded by UUR10_RS02410.